AGORA 1.03 Actinobacillus pleuropneumoniae L20: Terpenoid backbone biosynthesis
Organism: Actinobacillus pleuropneumoniae L20
15 reactions and 9 genes.

reaction | equation | compartment | EC | gene rule | PMID
DXPS: 1-deoxy-D-xylulose 5-phosphate synthase | Glyceraldehyde 3-phosphate + proton + pyruvate => carbon dioxide + 1-deoxy-D-xylulose 5-phosphate | cytosol | 2.2.1.7 | 416269.5.peg.203 | -
DXPRIr: 1-deoxy-D-xylulose reductoisomerase, reversible | 1-deoxy-D-xylulose 5-phosphate + proton + Nicotinamide adenine dinucleotide phosphate - reduced <=> 2-C-methyl-D-erythritol 4-phosphate + Nicotinamide adenine dinucleotide phosphate | cytosol | - | g.1403.peg.1404 | -
MEPCT: 2-C-methyl-D-erythritol 4-phosphate cytidylyltransferase | 2-C-methyl-D-erythritol 4-phosphate + CTP + proton => 4-(cytidine 5-diphospho)-2-C-methyl-D-erythritol + Diphosphate | cytosol | 2.7.7.60 | g.1403.peg.1800 | -
CDPMEK: 4-(cytidine 5-diphospho)-2-C-methyl-D-erythritol kinase | 4-(cytidine 5-diphospho)-2-C-methyl-D-erythritol + ATP => 2-phospho-4-(cytidine 5-diphospho)-2-C-methyl-D-erythritol + ADP + proton | cytosol | 2.7.1.148 | g.1403.peg.1222 | -
MECDPS: 2-C-methyl-D-erythritol 2,4-cyclodiphosphate synthase | 2-phospho-4-(cytidine 5-diphospho)-2-C-methyl-D-erythritol => 2-C-methyl-D-erythritol 2,4-cyclodiphosphate + CMP | cytosol | 4.6.1.12 | g.1403.peg.1788 | -
MECDPDH2: 2C-methyl-D-erythritol 2,4 cyclodiphosphate dehydratase | 2-C-methyl-D-erythritol 2,4-cyclodiphosphate + Nicotinamide adenine dinucleotide - reduced => 1-hydroxy-2-methyl-2-(E)-butenyl 4-diphosphate + Water + Nicotinamide adenine dinucleotide | cytosol | - | g.1403.peg.654 | -
DMPPS: 1-hydroxy-2-methyl-2-(E)-butenyl 4-diphosphate reductase (dmpp) | 1-hydroxy-2-methyl-2-(E)-butenyl 4-diphosphate + proton + Nicotinamide adenine dinucleotide - reduced => Dimethylallyl diphosphate + Water + Nicotinamide adenine dinucleotide | cytosol | 1.17.1.2 | g.1403.peg.781 | -
DMPPS2r: 4-hydroxy-3-methylbut-2-enyl diphosphate reductase (NADP), reversible | 1-hydroxy-2-methyl-2-(E)-butenyl 4-diphosphate + proton + Nicotinamide adenine dinucleotide phosphate - reduced <=> Dimethylallyl diphosphate + Water + Nicotinamide adenine dinucleotide phosphate | cytosol | - | g.1403.peg.781 | -
IPDPS: 1-hydroxy-2-methyl-2-(E)-butenyl 4-diphosphate reductase (ipdp) | 1-hydroxy-2-methyl-2-(E)-butenyl 4-diphosphate + proton + Nicotinamide adenine dinucleotide - reduced => Water + Isopentenyl diphosphate + Nicotinamide adenine dinucleotide | cytosol | 1.17.1.2 | g.1403.peg.781 | -
GGTT: geranylgeranyltranstransferase | 2-trans,6-trans,10-trans-geranylgeranyl diphosphate(3-) + Isopentenyl diphosphate => all-trans-Pentaprenyl diphosphate + Diphosphate | cytosol | 2.5.1.81 | g.1403.peg.1439 or g.1403.peg.1544 | -
PPTT: trans-pentaprenyltranstransferase | Isopentenyl diphosphate + all-trans-Pentaprenyl diphosphate => all-trans-Hexaprenyl diphosphate + Diphosphate | cytosol | 2.5.1.- | g.1403.peg.1439 or g.1403.peg.1544 | -
HEXTT: trans-hexaprenyltranstransferase | all-trans-Hexaprenyl diphosphate + Isopentenyl diphosphate => all-trans-Heptaprenyl diphosphate + Diphosphate | cytosol | 2.5.1.- | g.1403.peg.1544 or g.1403.peg.1439 | -
HETT: all-trans-Heptaprenyltransferase | all-trans-Heptaprenyl diphosphate + Isopentenyl diphosphate => all-trans-Octaprenyl diphosphate + Diphosphate | cytosol | - | g.1403.peg.1439 or g.1403.peg.1544 | -
PREN: prenyl transferase | Farnesyl diphosphate + 4 Isopentenyl diphosphate => all-trans-Heptaprenyl diphosphate + 4 Diphosphate | cytosol | - | - | -
IPDPS2: isopentenyl-diphosphateNAD(P)+ oxidoreductase | 1-hydroxy-2-methyl-2-(E)-butenyl 4-diphosphate + proton + Nicotinamide adenine dinucleotide phosphate - reduced => Water + Isopentenyl diphosphate + Nicotinamide adenine dinucleotide phosphate | cytosol | - | g.1403.peg.781 | -